One subsystem of Path2Models BMID000000141073, a genome-scale metabolic model of Mycobacterium gilvum (strain PYR-GCK): 1 reaction and 1 gene.
The model assigns no subsystems; reactions are grouped by the KEGG pathway of their KEGG reaction, so a group may be only a fragment of its pathway. Arrows are two-way because the pipeline did not curate directions.

1. R07940, EC 2.3.1.5
   1,7-dimethylxanthine <=> 5-acetamido-6-formamido-3-methyluracil  (intracellular)
   Genes: Mflv_0433
   KEGG R07940

Subsystem: Caffeine metabolism